Roseibacterium-elongatum (paromita98/RECONSTRUCTION-OF-GENOME-SCALE-METABOLIC-MODEL): histamine degradation
Organism: Roseicyclus elongatus
29 reactions and 10 genes.

1. 2,5-dioxopentanoate:NADP+ 5-oxidoreductase (rxn00196_c0), EC 1.2.1.3, 1.1.1.70
   H2O + NADP + 2,5-Dioxopentanoate <-> 2 H+ + 2-Oxoglutarate + NADPH  (cytosol)
   Genes: NZ_CP004372_1_1262271_1260901 or NZ_CP004372_1_2198519_2197092 or NZ_CP004372_1_3537424_3536006 or NZ_CP004372_1_561584_560139 or NZ_CP004372_1_776110_774680

2. Acetaldehyde:NAD+ oxidoreductase (rxn00506_c0), EC 1.2.1.3, 1.1.1.70
   H2O + NAD + Acetaldehyde -> 2 H+ + NADH + Acetate  (cytosol)
   Genes: NZ_CP004372_1_1262271_1260901 or NZ_CP004372_1_1632638_1631514 or NZ_CP004372_1_2198519_2197092 or NZ_CP004372_1_3537424_3536006 or NZ_CP004372_1_561584_560139 or NZ_CP004372_1_776110_774680

3. 3-aminopropanal:NAD+ oxidoreductase (rxn00653_c0), EC 1.2.1.3, 1.1.1.70
   2 H+ + NADH + beta-Alanine <-> H2O + NAD + 3-Aminopropanal  (cytosol)
   Genes: NZ_CP004372_1_1262271_1260901 or NZ_CP004372_1_1632638_1631514 or NZ_CP004372_1_2198519_2197092 or NZ_CP004372_1_3537424_3536006 or NZ_CP004372_1_561584_560139 or NZ_CP004372_1_776110_774680

4. Putrescine:oxygen oxidoreductase (deaminating) (rxn00852_c0), EC 1.4.3.22
   H2O + O2 + Putrescine -> H2O2 + NH3 + 4-Aminobutanal  (cytosol)

5. 4-Aminobutyraldehyde:NAD+ oxidoreductase (rxn01459_c0), EC 1.2.1.3, 1.1.1.70
   H2O + NADP + 4-Aminobutanal -> 2 H+ + NADPH + GABA  (cytosol)
   Genes: NZ_CP004372_1_1262271_1260901 or NZ_CP004372_1_2198519_2197092 or NZ_CP004372_1_3537424_3536006 or NZ_CP004372_1_561584_560139 or NZ_CP004372_1_776110_774680

6. 4-aminobutanal:NAD+ 1-oxidoreductase (rxn01851_c0), EC 1.2.1.3, 1.1.1.70
   H2O + NAD + 4-Aminobutanal -> 2 H+ + NADH + GABA  (cytosol)
   Genes: NZ_CP004372_1_1262271_1260901 or NZ_CP004372_1_2198519_2197092 or NZ_CP004372_1_3537424_3536006 or NZ_CP004372_1_561584_560139 or NZ_CP004372_1_776110_774680

7. D-Glyceraldehyde:NAD+ oxidoreductase (rxn01286_c0), EC 1.2.1.3, 1.1.1.70
   H2O + NAD + D-Glyceraldehyde -> 2 H+ + NADH + Glycerate  (cytosol)
   Genes: NZ_CP004372_1_1262271_1260901 or NZ_CP004372_1_2198519_2197092 or NZ_CP004372_1_3537424_3536006 or NZ_CP004372_1_561584_560139 or NZ_CP004372_1_776110_774680

8. 1H-Imidazole-4-ethanamine:oxygen oxidoreductase (deaminating) (copper-containing) (rxn01550_c0), EC 1.4.3.22
   H2O + O2 + Histamine -> H2O2 + NH3 + Imidazole acetaldehyde  (cytosol)

9. Imidazole acetaldehyde:NAD+ oxidoreductase (rxn02853_c0), EC 1.2.1.3, 1.1.1.70
   H2O + NAD + Imidazole acetaldehyde <-> 2 H+ + NADH + 4-Imidazoleacetate  (cytosol)
   Genes: NZ_CP004372_1_1262271_1260901 or NZ_CP004372_1_2198519_2197092 or NZ_CP004372_1_3537424_3536006 or NZ_CP004372_1_561584_560139 or NZ_CP004372_1_776110_774680

10. S-Adenosyl-L-methionine:histamine N-tele-methyltransferase (rxn01554_c0), EC 2.1.1.8
   S-Adenosyl-L-methionine + Histamine <-> H+ + S-Adenosyl-homocysteine + 3-Methylhistamine  (cytosol)

11. Tryptamine:oxygen oxidoreductase(deaminating)(flavin-containing) (rxn01564_c0), EC 1.4.3.22
   H2O + O2 + Tryptamine -> H2O2 + NH3 + Indoleacetaldehyde  (cytosol)

12. Indole-3-acetaldehyde:NAD+ oxidoreductase (rxn01937_c0), EC 1.2.1.3, 1.1.1.70
   H2O + NAD + Indoleacetaldehyde <-> 2 H+ + NADH + Indoleacetate  (cytosol)
   Genes: NZ_CP004372_1_1262271_1260901 or NZ_CP004372_1_2198519_2197092 or NZ_CP004372_1_3537424_3536006 or NZ_CP004372_1_561584_560139 or NZ_CP004372_1_776110_774680

13. 2-Propyn-1-al:NAD+ oxidoreductase (rxn02106_c0), EC 1.2.1.3, 1.1.1.70
   H2O + NAD + 2-Propyn-1-al <-> 2 H+ + NADH + Propynoate  (cytosol)
   Genes: NZ_CP004372_1_1262271_1260901 or NZ_CP004372_1_2198519_2197092 or NZ_CP004372_1_3537424_3536006 or NZ_CP004372_1_561584_560139 or NZ_CP004372_1_776110_774680

14. D-Glucuronolactone:NAD+ oxidoreductase (rxn02122_c0), EC 1.2.1.3, 1.1.1.70
   2 H2O + NAD + Glucurone -> 3 H+ + NADH + D-Glucarate  (cytosol)
   Genes: NZ_CP004372_1_1262271_1260901 or NZ_CP004372_1_2198519_2197092 or NZ_CP004372_1_3537424_3536006 or NZ_CP004372_1_561584_560139 or NZ_CP004372_1_776110_774680

15. primary-amine oxidase (rxn02250_c0), EC 1.4.3.22
   H2O + O2 + 1,3-Propanediamine -> H2O2 + NH3 + 3-Aminopropanal  (cytosol)

16. 4-Trimethylammoniobutanal:NAD+ 1-oxidoreductase (rxn02350_c0), EC 1.2.1.47
   H2O + NAD + 4-Trimethylammoniobutanal <-> 2 H+ + NADH + gamma-butyrobetaine  (cytosol)
   Genes: NZ_CP004372_1_1262271_1260901 or NZ_CP004372_1_1632611_1631493 or NZ_CP004372_1_2198498_2197077 or NZ_CP004372_1_3537403_3535997 or NZ_CP004372_1_561584_560139 or NZ_CP004372_1_776110_774680

17. 3,4-Dihydroxyphenylacetaldehyde:NAD+ oxidoreductase (rxn02364_c0), EC 1.2.1.3, 1.1.1.70
   H2O + NAD + Protocatechuatealdehyde <-> 2 H+ + NADH + Homoprotocatechuate  (cytosol)
   Genes: NZ_CP004372_1_1262271_1260901 or NZ_CP004372_1_1632638_1631514 or NZ_CP004372_1_2198519_2197092 or NZ_CP004372_1_3537424_3536006 or NZ_CP004372_1_561590_560148 or NZ_CP004372_1_776110_774680

18. (S)-Methylmalonate semialdehyde:NAD+ oxidoreductase (rxn02729_c0), EC 1.2.1.3, 1.1.1.70
   H2O + NAD + 3-Oxo-2-methylpropanoate <-> 2 H+ + NADH + Methylmalonate  (cytosol)
   Genes: NZ_CP004372_1_1262271_1260901 or NZ_CP004372_1_2198519_2197092 or NZ_CP004372_1_3537424_3536006 or NZ_CP004372_1_561584_560139 or NZ_CP004372_1_776110_774680

19. 3alpha,7alpha-Dihydroxy-5beta-cholestan-26-al:NAD+ oxidoreductase (rxn03106_c0), EC 1.2.1.3, 1.1.1.70
   H2O + NAD + 3alpha,7alpha-Dihydroxy-5beta-cholestan-26-al <-> 2 H+ + NADH + 3alpha,7alpha-Dihydroxy-5beta-cholestanate  (cytosol)
   Genes: NZ_CP004372_1_1262271_1260901 or NZ_CP004372_1_2198519_2197092 or NZ_CP004372_1_3537424_3536006 or NZ_CP004372_1_561584_560139 or NZ_CP004372_1_776110_774680

20. 3,4-Dihydroxymandelaldehyde:NAD+ oxidoreductase (rxn03335_c0), EC 1.2.1.3, 1.1.1.70
   H2O + NAD + 3,4-Dihydroxymandelaldehyde <-> 2 H+ + NADH + Dihydroxymandelic acid  (cytosol)
   Genes: NZ_CP004372_1_1262271_1260901 or NZ_CP004372_1_1632638_1631514 or NZ_CP004372_1_2198519_2197092 or NZ_CP004372_1_3537424_3536006 or NZ_CP004372_1_561584_560139 or NZ_CP004372_1_776110_774680

21. 3-Methoxy-4-hydroxyphenylglycolaldehyde:NAD+ oxidoreductase (rxn03343_c0), EC 1.2.1.3, 1.1.1.70
   H2O + NAD + 3-Methoxy-4-hydroxyphenylglycolaldehyde <-> 2 H+ + NADH + Vanillylmandelic acid  (cytosol)
   Genes: NZ_CP004372_1_1262271_1260901 or NZ_CP004372_1_1632638_1631514 or NZ_CP004372_1_2198519_2197092 or NZ_CP004372_1_3537424_3536006 or NZ_CP004372_1_561584_560139 or NZ_CP004372_1_776110_774680

22. 5-Hydroxyindoleacetaldehyde:NAD+ oxidoreductase (rxn03354_c0), EC 1.2.1.3, 1.1.1.70
   H2O + NAD + 5-Hydroxyindoleacetaldehyde <-> 2 H+ + NADH + 5-Hydroxyindoleacetate  (cytosol)
   Genes: NZ_CP004372_1_1262271_1260901 or NZ_CP004372_1_2198519_2197092 or NZ_CP004372_1_3537424_3536006 or NZ_CP004372_1_561584_560139 or NZ_CP004372_1_776110_774680

23. N4-Acetylaminobutanal:NAD+ oxidoreductase (rxn03423_c0), EC 1.2.1.3, 1.1.1.70
   H2O + NAD + N4-Acetylaminobutanal <-> 2 H+ + NADH + 4-Acetamidobutanoate  (cytosol)
   Genes: NZ_CP004372_1_1262271_1260901 or NZ_CP004372_1_2198519_2197092 or NZ_CP004372_1_3537424_3536006 or NZ_CP004372_1_561584_560139 or NZ_CP004372_1_776110_774680

24. Chloroacetaldehyde:NAD+ oxidoreductase (rxn03598_c0), EC 1.2.1.3, 1.1.1.70
   H2O + NAD + 2-Chloroethanal <-> 2 H+ + NADH + Chloroacetic acid  (cytosol)
   Genes: NZ_CP004372_1_1262271_1260901 or NZ_CP004372_1_2198519_2197092 or NZ_CP004372_1_3537424_3536006 or NZ_CP004372_1_561584_560139 or NZ_CP004372_1_776110_774680

25. rxn03639 (rxn03639_c0), EC 1.4.3.22
   H2O + O2 + N-Methylputrescine -> H2O2 + NH3 + 4-Methylaminobutanal  (cytosol)

26. Aldehyde:NAD+ oxidoreductase (rxn04234_c0), EC 1.2.1.3, 1.1.1.70
   H2O + NAD + Perillaldehyde <-> 2 H+ + NADH + Perillic acid  (cytosol)
   Genes: NZ_CP004372_1_1262271_1260901 or NZ_CP004372_1_2198519_2197092 or NZ_CP004372_1_3537424_3536006 or NZ_CP004372_1_561584_560139 or NZ_CP004372_1_776110_774680

27. 1-octanal dehydrogenase (NAD+) (rxn09975_c0), EC 1.2.1.3, 1.1.1.70
   H2O + NAD + octanal <-> 2 H+ + NADH + octanoate  (cytosol)
   Genes: NZ_CP004372_1_1262271_1260901 or NZ_CP004372_1_2198519_2197092 or NZ_CP004372_1_3537424_3536006 or NZ_CP004372_1_561584_560139 or NZ_CP004372_1_776110_774680

28. fatty aldehyde dehydrogenase (rxn19124_c0), EC 1.2.1.3, 1.1.1.70
   H2O + NAD + 1-Octanal <-> 2 H+ + NADH + octanoate  (cytosol)
   Genes: NZ_CP004372_1_1262271_1260901 or NZ_CP004372_1_2198519_2197092 or NZ_CP004372_1_3537424_3536006 or NZ_CP004372_1_561584_560139 or NZ_CP004372_1_776110_774680

29. 3-Butyn-1-al:NAD+ oxidoreductase (rxn33160_c0), EC 1.2.1.3, 1.1.1.70
   H2O + NAD + 3-Butyn-1-al <-> 2 H+ + NADH + 3-Butynoate  (cytosol)
   Genes: NZ_CP004372_1_1262271_1260901 or NZ_CP004372_1_2198519_2197092 or NZ_CP004372_1_3537424_3536006 or NZ_CP004372_1_561584_560139 or NZ_CP004372_1_776110_774680

Genes: NZ_CP004372_1_1262271_1260901, NZ_CP004372_1_2198519_2197092, NZ_CP004372_1_3537424_3536006, NZ_CP004372_1_561584_560139, NZ_CP004372_1_776110_774680, NZ_CP004372_1_1632638_1631514, NZ_CP004372_1_1632611_1631493, NZ_CP004372_1_2198498_2197077, NZ_CP004372_1_3537403_3535997, NZ_CP004372_1_561590_560148